One subsystem of AGORA2 Escherichia coli FRIK2001, a genome-scale metabolic model of Escherichia coli FRIK2001, version 2.01: 5 reactions and 3 genes.

- CMP-N-acetyl-beta-neuraminate(2-) + ganglioside GM1 <-> CMP + GD1b + H+ in the cytosol. GD1b synthase, encoded by WP_000347215.1 or BD69_RS05010.
- N-Acetyl-D-galactosaminyl-1,4-beta-N-acetylneuraminyl-2,3-alpha-D- galactosyl-1,4-beta-D-glucosylceramide + CMP-N-acetyl-beta-neuraminate(2-) <-> CMP + GD2 + H+ in the cytosol. GD2 synthase, encoded by WP_000347215.1 or BD69_RS05010.
- CMP-N-acetyl-beta-neuraminate(2-) + GT1a <-> CMP + GQ1 + H+ in the cytosol. GQ1 synthase, encoded by BD69_RS05010 or WP_000347215.1.
- CMP-N-acetyl-beta-neuraminate(2-) + N-acetylneuraminosyl-D-galactosyl-N-acetyl-D-galactosaminyl-(N-acetylneuraminosyl)-D-galactosyl-D-glucosylceramide dianion <-> CMP + GT1b + H+ in the cytosol. GT1b synthase, encoded by WP_000347215.1 or BD69_RS05010.
- GT1b + H2O -> N-acetylneuraminate + GD1b in the cytosol. Sialidase, Cytosol (Neu2), encoded by WP_000871478.1.

Genes: WP_000347215.1, BD69_RS05010, WP_000871478.1

Subsystem: O-glycan degradation